One subsystem of AGORA2 Escherichia coli DEC2C, a genome-scale metabolic model of Escherichia coli DEC2C, version 2.01: 39 reactions and 36 genes.

1. R07384
   CMP + 2 H+ + Plasmenylethanolamine <-> 1-Alkenyl-2-acylglycerol + CDP-ethanolamine(1-)  (cytosol)
   Genes: BF07_RS23900 or WP_000964131.1

2. Ethanolamine ammonia-lyase, EC 4.3.1.7
   Ethanolamine -> Acetaldehyde + Ammonium  (cytosol)
   Genes: BF07_RS11410 or (WP_000372324.1 or BF07_RS11415) or (WP_000423742.1 or BF07_RS18655)

3. Ethanolamine phosphorylase, EC 4.99.1.-
   Ethanolamine + phosphate -> (2-Aminoethyl)phosphonate + Hydrogen peroxide  (cytosol)
   Genes: BF07_RS06645

4. glucosamine-1-phosphate N-acetyltransferase, EC 2.3.1.157
   Acetyl-CoA + D-Glucosamine 1-phosphate -> N-Acetyl-D-glucosamine 1-phosphate + CoA + H+  (cytosol)
   Genes: 868140.3.4345_5_4.peg

5. glutamine synthetase (uaaAgld), EC 6.3.1.2
   ATP + Ammonium + Undecaprenyl-diphospho-N-acetylmuramoyl-(N-acetylglucosamine)-L-alanyl-D-glutamyl-L-lysyl-D-alanyl-D-alanine -> ADP + H+ + phosphate + Undecaprenyl-diphospho-N-acetylmuramoyl-(N-acetylglucosamine)-L-alanyl-D-glutaminyl-L-lysyl-D-alanyl-D-alanine  (cytosol)
   Genes: BF07_RS03860

6. 3-hydroxybutyryl-CoA dehydrogenase, EC 1.1.1.157
   3-hydroxyadipyl-CoA + NAD+ -> 2 H+ + NADH + 3-Oxoadipyl-CoA  (cytosol)

7. Hexadecanoyl(palmitoyl)-glycerol-3-phosphate O-acyltransferase
   Glycerol 3-phosphate + fa6coa,Iso-C16:0 CoA Isohexadecanoyl-CoA <-> 1-hexadecanoyl-sn-glycerol 3-phosphate + CoA  (cytosol)
   Genes: (WP_001272796.1 or BF07_RS02870) or (BF07_RS18865 and BF07_RS08025)

8. phosphoglucosamine mutase, EC 5.4.2.10
   D-Glucosamine 1-phosphate <-> D-Glucosamine 6-phosphate  (cytosol)
   Genes: 868140.3.3717_3.peg

9. Stearoyl-glycerol-3-phosphate O-acyltransferase
   Glycerol 3-phosphate + Stearoyl-CoA (n-C18:0CoA) -> 1-octadecanoyl-sn-glycerol 3-phosphate + CoA  (cytosol)
   Genes: (BF07_RS02870 or WP_001272796.1) or (BF07_RS18865 and BF07_RS08025)

10. Tetradecanoyl-CoA(myristoyl)-glycerol-3-phosphate O-acyltransferase
   Glycerol 3-phosphate + Tetradecanoyl-CoA (n-C14:0CoA) <-> 1-tetradecanoyl-sn-glycerol 3-phosphate + CoA  (cytosol)
   Genes: (WP_001272796.1 or BF07_RS02870) or (BF07_RS08025 and BF07_RS18865)

11. dTDP-4-amino-4,6-dideoxy-D-glucose transaminase, EC 2.6.1.59
   dTDP-4-dehydro-6-deoxy-alpha-D-glucose(2-) + L-glutamate -> 2-Oxoglutarate + dTDP-4-amino-4,6-dideoxy-D-galactose  (cytosol)
   Genes: BF07_RS04350

12. dTDP-4-amino-4,6-dideoxy-D-glucose acetyltransferase, EC 2.3.1.210
   Acetyl-CoA + dTDP-4-amino-4,6-dideoxy-D-galactose -> CoA + dTDP-4-acetamido-4,6-dideoxy-D-galactose + H+  (cytosol)
   Genes: BF07_RS04355

13. DTDP-4-Dehydrorhamnose 3, 5-Epimerase, EC 5.1.3.13
   dTDP-4-dehydro-6-deoxy-alpha-D-glucose(2-) -> dTDP-4-dehydro-6-deoxy-L-mannose(2-)  (cytosol)

14. myristoyl-lipoteichoic acid synthesis (n=24), linked, N-acetylglucosamine substituted, EC 2.7.8.-
   Myristoyllipoteichoic acid (n=24), linked, unsubstituted + 24 UDP-N-acetyl-alpha-D-glucosamine(2-) <-> 24 H+ + Myristoyllipoteichoic acid (n=24), linked, N-acetyl-D-glucosamine + 24 UDP  (cytosol)
   Genes: BF07_RS04385

15. palmitoyl-lipoteichoic acid synthesis (n=24), linked, N-acetylglucosamine substituted, EC 2.7.8.-
   Palmitoyllipoteichoic acid (n=24), linked, unsubstituted + 24 UDP-N-acetyl-alpha-D-glucosamine(2-) <-> 24 H+ + Palmitoyllipoteichoic acid (n=24), linked, N-acetyl-D-glucosamine + 24 UDP  (cytosol)
   Genes: BF07_RS04385

16. stearoyl-lipoteichoic acid synthesis (n=24), linked, N-acetylglucosamine substituted, EC 2.7.8.-
   Stearoyllipoteichoic acid (n=24), linked, unsubstituted + 24 UDP-N-acetyl-alpha-D-glucosamine(2-) <-> 24 H+ + Stearoyllipoteichoic acid (n=24), linked, N-acetyl-D-glucosamine + 24 UDP  (cytosol)
   Genes: BF07_RS04385

17. anteisopentadecanoyl-lipoteichoic acid synthesis (n=24), linked, N-acetylglucosamine substituted, EC 2.7.8.-
   Anteisopentadecanoyllipoteichoic acid (n=24), linked, unsubstituted + 24 UDP-N-acetyl-alpha-D-glucosamine(2-) <-> Anteisopentadecanoyllipoteichoic acid (n=24), linked, N-acetyl-D-glucosamine + 24 H+ + 24 UDP  (cytosol)
   Genes: BF07_RS04385

18. anteisoheptadecanoyl-lipoteichoic acid synthesis (n=24), linked, N-acetylglucosamine substituted, EC 2.7.8.-
   Anteisoheptadecanoyllipoteichoic acid (n=24), linked, unsubstituted + 24 UDP-N-acetyl-alpha-D-glucosamine(2-) <-> Anteisoheptadecanoyllipoteichoic acid (n=24), linked, N-acetyl-D-glucosamine + 24 H+ + 24 UDP  (cytosol)
   Genes: BF07_RS04385

19. isotetradecanoyl-lipoteichoic acid synthesis (n=24), linked, N-acetylglucosamine substituted, EC 2.7.8.-
   Isotetradecanoyllipoteichoic acid (n=24), linked, unsubstituted + 24 UDP-N-acetyl-alpha-D-glucosamine(2-) <-> 24 H+ + Isotetradecanoyllipoteichoic acid (n=24), linked, N-acetyl-D-glucosamine + 24 UDP  (cytosol)
   Genes: BF07_RS04385

20. isopentadecanoyl-lipoteichoic acid synthesis (n=24), linked, N-acetylglucosamine substituted, EC 2.7.8.-
   Isopentadecanoyllipoteichoic acid (n=24), linked, unsubstituted + 24 UDP-N-acetyl-alpha-D-glucosamine(2-) <-> 24 H+ + Isopentadecanoyllipoteichoic acid (n=24), linked, N-acetyl-D-glucosamine + 24 UDP  (cytosol)
   Genes: BF07_RS04385

21. isohexadecanoyl-lipoteichoic acid synthesis (n=24), linked, N-acetylglucosamine substituted, EC 2.7.8.-
   Isohexadecanoyllipoteichoic acid (n=24), linked, unsubstituted + 24 UDP-N-acetyl-alpha-D-glucosamine(2-) <-> 24 H+ + Isohexadecanoyllipoteichoic acid (n=24), linked, N-acetyl-D-glucosamine + 24 UDP  (cytosol)
   Genes: BF07_RS04385

22. isoheptadecanoyl-lipoteichoic acid synthesis (n=24), linked, N-acetylglucosamine substituted, EC 2.7.8.-
   Isoheptadecanoyllipoteichoic acid (n=24), linked, unsubstituted + 24 UDP-N-acetyl-alpha-D-glucosamine(2-) <-> 24 H+ + Isoheptadecanoyllipoteichoic acid (n=24), linked, N-acetyl-D-glucosamine + 24 UDP  (cytosol)
   Genes: BF07_RS04385

23. UDP-N-acetylenolpyruvoylglucosamine reductase, EC 1.1.1.158
   H+ + NADPH + UDP-N-acetyl-3-O-(1-carboxyvinyl)-D-glucosamine -> NADP+ + UDP-N-acetylmuramate  (cytosol)
   Genes: BF07_RS03245 or WP_001016654.1

24. UDP-N-acetylmuramoyl-L-alanine synthetase, EC 6.3.2.8
   L-alanine + ATP + UDP-N-acetylmuramate -> ADP + H+ + phosphate + UDP-N-acetylmuramoyl-L-alanine  (cytosol)
   Genes: BF07_RS23880 or (WP_000919222.1 or WP_000030920.1)

25. UDP-N-acetylmuramoyl-L-alanyl-D-glutamate synthetase, EC 6.3.2.9
   ATP + D-Glutamate + UDP-N-acetylmuramoyl-L-alanine -> ADP + H+ + phosphate + UDP-N-acetylmuramoyl-L-alanyl-D-glutamate  (cytosol)
   Genes: BF07_RS23895

26. UDP-N-acetylmuramoyl-L-alanyl-D-glutamate:L-lysine ligase
   ATP + L-lysine + UDP-N-acetylmuramoyl-L-alanyl-D-glutamate <-> ADP + H+ + phosphate + UDP-N-acetylmuramoyl-L-alanyl-alpha-D-glutamyl-L-lysine  (cytosol)
   Genes: WP_000192755.1 or BF07_RS09245

27. UDP-N-acetylmuramoyl-L-alanyl-D-glutamyl-meso-2,6-diaminopimelate synthetase, EC 6.3.2.13
   meso-2,6-Diaminoheptanedioate + ATP + UDP-N-acetylmuramoyl-L-alanyl-D-glutamate -> ADP + H+ + phosphate + UDP-N-acetylmuramoyl-L-alanyl-D-gamma-glutamyl-meso-2,6-diaminopimelate  (cytosol)
   Genes: BF07_RS23910

28. UDP-N-acetylmuramoyl-L-alanyl-D-glutamyl-meso-2,6-diaminopimeloyl-D-alanyl-D-alanine synthetase, EC 6.3.2.15
   D-Alanyl-D-alanine + ATP + UDP-N-acetylmuramoyl-L-alanyl-D-gamma-glutamyl-meso-2,6-diaminopimelate -> ADP + H+ + phosphate + UDP-N-acetylmuramoyl-L-alanyl-D-glutamyl-meso-2,6-diaminopimeloyl-D-alanyl-D-alanine  (cytosol)

29. phospho-N-acetylmuramoyl-pentapeptide-transferase (meso-2,6-diaminopimelate), EC 2.7.8.13
   Undecaprenyl phosphate + UDP-N-acetylmuramoyl-L-alanyl-D-glutamyl-meso-2,6-diaminopimeloyl-D-alanyl-D-alanine -> Undecaprenyl-diphospho-N-acetylmuramoyl-L-alanyl-D-glutamyl-meso-2,6-diaminopimeloyl-D-alanyl-D-alanine + UMP  (cytosol)
   Genes: BF07_RS23900 or WP_000964131.1

30. UDP-N-acetylglucosamine-N-acetylmuramyl-(pentapeptide)pyrophosphoryl-undecaprenol N-acetylglucosamine transferase, EC 2.4.1.227
   UDP-N-acetyl-alpha-D-glucosamine(2-) + Undecaprenyl-diphospho-N-acetylmuramoyl-L-alanyl-D-glutamyl-meso-2,6-diaminopimeloyl-D-alanyl-D-alanine -> H+ + Undecaprenyl-diphospho-N-acetylmuramoyl-(N-acetylglucosamine)-L-ala-D-glu-meso-2,6-diaminopimeloyl-D-ala-D-ala + UDP  (cytosol)
   Genes: BF07_RS23885 or WP_000016564.1

31. glutamine synthetase (uaagmda), EC 6.3.1.2
   ATP + Ammonium + Undecaprenyl-diphospho-N-acetylmuramoyl-(N-acetylglucosamine)-L-ala-D-glu-meso-2,6-diaminopimeloyl-D-ala-D-ala -> ADP + H+ + phosphate + Undecaprenyl-diphospho-N-acetylmuramoyl-(N-acetylglucosamine)-L-alanyl-D-glutaminyl-meso-2,6-diaminopimeloyl-D-alanyl-D-alanine  (cytosol)
   Genes: BF07_RS03860

32. Peptidoglycan subunit synthesis
   Peptidoglycan polymer (n-1 subunits) + H+ + Undecaprenyl-diphospho-N-acetylmuramoyl-(N-acetylglucosamine)-L-ala-D-glu-meso-2,6-diaminopimeloyl-D-ala-D-ala -> Peptidoglycan polymer (n subunits) + CO2 + Undecaprenyl diphosphate  (cytosol)
   Genes: BF07_RS06540 or BF07_RS23610

33. undecaprenyl-diphosphatase, EC 3.6.1.27
   H2O + Undecaprenyl diphosphate -> H+ + phosphate + Undecaprenyl phosphate  (cytosol)
   Genes: BF07_RS08035 or WP_001296428.1 or WP_000892317.1

34. UDP-N-acetylglucosamine:undecaprenylphosphate N-acetylglucosamine -1-phosphate transferase, EC 2.7.8.33
   UDP-N-acetyl-alpha-D-glucosamine(2-) + Undecaprenyl phosphate -> UMP + Undecaprenyl diphospho N-acetyl-glucosamine  (cytosol)
   Genes: BF07_RS04385

35. phospho-N-acetylmuramoyl-pentapeptide-transferase (gamma-glutamate), EC 2.7.8.13
   UDP-N-acetylmuramoyl-L-alanyl-gamma-D-glutamyl-L-lysyl-D-alanyl-D-alanine + Undecaprenyl phosphate -> Undecaprenyl-diphospho-N-acetylmuramoyl-L-alanyl-gamma-D-glutamyl-L-lysyl-D-alanyl-D-alanine + UMP  (cytosol)
   Genes: BF07_RS23900 or WP_000964131.1

36. UDP-N-acetylglucosamine-N-acetylmuramyl-(pentapeptide)pyrophosphoryl-undecaprenol N-acetylglucosamine transferase, EC 2.4.1.227
   Undecaprenyl-diphospho-N-acetylmuramoyl-L-alanyl-gamma-D-glutamyl-L-lysyl-D-alanyl-D-alanine + UDP-N-acetyl-alpha-D-glucosamine(2-) -> H+ + Undecaprenyl-diphospho-N-acetylmuramoyl-(N-acetylglucosamine)-L-alanyl-gamma-D-glutamyl-L-lysyl-D-alanyl-D-alanine + UDP  (cytosol)
   Genes: BF07_RS23885 or WP_000016564.1

37. glutamine synthetase (uaaGgla), EC 6.3.1.2
   ATP + Ammonium + Undecaprenyl-diphospho-N-acetylmuramoyl-(N-acetylglucosamine)-L-alanyl-gamma-D-glutamyl-L-lysyl-D-alanyl-D-alanine -> ADP + H+ + phosphate + Undecaprenyl-diphospho-N-acetylmuramoyl-(N-acetylglucosamine)-L-alanyl-D-isoglutaminyl-L-lysyl-D-alanyl-D-alanine  (cytosol)
   Genes: BF07_RS03860

38. Undecaprenyl diphosphate synthase, EC 2.5.1.31
   Farnesyl diphosphate + 8 Isopentenyl diphosphate -> 8 Diphosphate + Undecaprenyl diphosphate  (cytosol)
   Genes: BF07_RS23475

39. URFGTT, EC 2.1.1.-
   2-Octaprenyl-6-methoxy-1,4-benzoquinone + S-Adenosyl-L-methionine -> 2-Octaprenyl-3-methyl-6-methoxy-1,4-benzoquinone + S-Adenosyl-L-homocysteine + H+  (cytosol)
   Genes: 868140.3.4457_13.peg

Subsystem: Cell wall biosynthesis